One subsystem of AGORA2 Robinsoniella nov ERR2221391, a genome-scale metabolic model of Robinsoniella nov ERR2221391, version 2.01: 23 reactions and 17 genes.

reaction | equation | compartment | EC | gene rule | PMID
(R)-2,3-Dihydroxy-3-methylpentanoate:NADP+ oxidoreductase | (R)-2,3-Dihydroxy-3-methylpentanoate + Nicotinamide adenine dinucleotide phosphate <-> (R)-3-Hydroxy-3-methyl-2-oxopentanoate + proton + Nicotinamide adenine dinucleotide phosphate - reduced | cytosol | 1.1.1.86 | ERR2221391.contigs.RAST.CDS.1763 | -
(S)-2-Aceto-2-hydroxybutanoate isomerase | (S)-2-Aceto-2-hydroxybutanoate <-> (R)-3-Hydroxy-3-methyl-2-oxopentanoate | cytosol | 1.1.1.86, 5.4.99.3 | ERR2221391.contigs.RAST.CDS.1763 | -
acyl-CoA dehydrogenase (Isobutiryl-CoA) | 2 isobutyryl-CoA(4-) + O2 -> 2 2-Methylprop-2-enoyl-CoA + 2 Water | cytosol | 1.3.8.1 | ERR2221391.contigs.RAST.CDS.176 | -
dihydroxy-acid dehydratase (2,3-dihydroxy-3-methylbutanoate) | (R)-2,3-Dihydroxy-3-methylbutanoate -> 3-methyl-2-oxobutanoate + Water | cytosol | 4.2.1.9 | ERR2221391.contigs.RAST.CDS.1246 or ERR2221391.contigs.RAST.CDS.2233 | -
3-methyl-2-oxobutanoate synthase | 3-Carboxy-3-hydroxy-4-methylpentanoate + Coenzyme A + proton <-> 3-methyl-2-oxobutanoate + Acetyl-CoA + Water | cytosol | 2.3.3.13, 4.1.3.12 | ERR2221391.contigs.RAST.CDS.1148 | -
Valine Transaminase | 2-Oxoglutarate + L-valine <-> 3-methyl-2-oxobutanoate + L-glutamate | cytosol | 2.6.1.42, 2.6.1.6 | ERR2221391.contigs.RAST.CDS.1299 | -
Isoleucine Transaminase | 2-Oxoglutarate + L-isoleucine <-> 3-methyl-2-oxopentanoate + L-glutamate | cytosol | 2.6.1.42 | ERR2221391.contigs.RAST.CDS.1299 | -
2-oxoisovalerate dehydrogenase (acylating; 3-methyl-2-oxopentanoate) | 3-methyl-2-oxopentanoate + Coenzyme A + Nicotinamide adenine dinucleotide -> 2-methylbutanoyl-CoA(4-) + Carbon dioxide + Nicotinamide adenine dinucleotide - reduced | cytosol | 1.2.1.25 | - | -
(S)-2-methylbutanoyl-CoA:oxygen 2,3-oxidoreductase | 2 2-methylbutanoyl-CoA(4-) + O2 -> 2 2-methylcrotonoyl-CoA(4-) + 2 Water | cytosol | 1.3.8.1 | ERR2221391.contigs.RAST.CDS.176 | -
Leucine Transaminase | 2-Oxoglutarate + L-leucine <-> 4-methyl-2-oxopentanoate + L-glutamate | cytosol | 2.6.1.42, 2.6.1.6, 2.6.1.67 | ERR2221391.contigs.RAST.CDS.1299 | -
2-oxoisovalerate dehydrogenase (acylating; 4-methyl-2-oxopentaoate) | 4-methyl-2-oxopentanoate + Coenzyme A + Nicotinamide adenine dinucleotide <-> Carbon dioxide + Isovaleryl-CoA + Nicotinamide adenine dinucleotide - reduced | cytosol | 1.2.1.25 | - | -
Dihydroxy-acid dehydratase (2,3-dihydroxy-3-methylpentanoate) | (R)-2,3-Dihydroxy-3-methylpentanoate -> 3-methyl-2-oxopentanoate + Water | cytosol | 4.2.1.9 | ERR2221391.contigs.RAST.CDS.1246 or ERR2221391.contigs.RAST.CDS.2233 | -
3 hydroxyisobutyrate dehydrogenase | 3-hydroxy-2-methylpropanoate + Nicotinamide adenine dinucleotide -> 2-methyl-3-oxopropanoate + proton + Nicotinamide adenine dinucleotide - reduced | cytosol | 1.1.1.31 | ERR2221391.contigs.RAST.CDS.168 | -
3-isopropylmalate dehydrogenase (EC 1.1.1.85) | 3-Carboxy-2-hydroxy-4-methylpentanoate + Nicotinamide adenine dinucleotide <-> 3-Carboxy-4-methyl-2-oxopentanoate + proton + Nicotinamide adenine dinucleotide - reduced | cytosol | 1.1.1.85 | ERR2221391.contigs.RAST.CDS.1245 | -
3-isopropylmalate dehydratase | 3-Carboxy-2-hydroxy-4-methylpentanoate <-> 2-Isopropylmaleate + Water | cytosol | 4.2.1.33 | (ERR2221391.contigs.RAST.CDS.1147 or ERR2221391.contigs.RAST.CDS.1760) or (ERR2221391.contigs.RAST.CDS.1146 or ERR2221391.contigs.RAST.CDS.1761) or ((ERR2221391.contigs.RAST.CDS.1760 or ERR2221391.contigs.RAST.CDS.1147) and (ERR2221391.contigs.RAST.CDS.1146 or ERR2221391.contigs.RAST.CDS.1761)) | -
2-isopropylmalate hydratase | 2-Isopropylmaleate + Water <-> 3-Carboxy-3-hydroxy-4-methylpentanoate | cytosol | 4.2.1.33 | (ERR2221391.contigs.RAST.CDS.1760 or ERR2221391.contigs.RAST.CDS.1147) or (ERR2221391.contigs.RAST.CDS.1761 or ERR2221391.contigs.RAST.CDS.1146) or ((ERR2221391.contigs.RAST.CDS.1761 or ERR2221391.contigs.RAST.CDS.1146) and (ERR2221391.contigs.RAST.CDS.1760 or ERR2221391.contigs.RAST.CDS.1147)) | -
ketol-acid reductoisomerase (2,3-dihydroxy-3-methylbutanoate) | (R)-2,3-Dihydroxy-3-methylbutanoate + Nicotinamide adenine dinucleotide phosphate <-> (S)-2-Acetolactate + proton + Nicotinamide adenine dinucleotide phosphate - reduced | cytosol | 1.1.1.86 | ERR2221391.contigs.RAST.CDS.1763 | -
2-Acetolactate pyruvate-lyase (carboxylating) | (S)-2-Acetolactate + Thiamine diphosphate <-> Hydroxy ethyl Thiamin diphosphate + Pyruvate | cytosol | 2.2.1.6 | ERR2221391.contigs.RAST.CDS.1764 and (ERR2221391.contigs.RAST.CDS.759 or ERR2221391.contigs.RAST.CDS.1247) | -
(S)-2-Aceto-2-hydroxybutanoate pyruvate-lyase (carboxylating) | 2-Oxobutanoate + Hydroxy ethyl Thiamin diphosphate <-> (S)-2-Aceto-2-hydroxybutanoate + Thiamine diphosphate | cytosol | 2.2.1.6 | ERR2221391.contigs.RAST.CDS.1764 and (ERR2221391.contigs.RAST.CDS.1247 or ERR2221391.contigs.RAST.CDS.759) | -
pyruvatethiamin diphosphate acetaldehydetransferase | proton + Pyruvate + Thiamine diphosphate -> Carbon dioxide + Hydroxy ethyl Thiamin diphosphate | cytosol | 2.2.1.6 | ERR2221391.contigs.RAST.CDS.1962 or (ERR2221391.contigs.RAST.CDS.1764 and (ERR2221391.contigs.RAST.CDS.759 or ERR2221391.contigs.RAST.CDS.1247)) | -
(S)-2-Acetolactate isomerase | (S)-2-Acetolactate <-> 2-Oxo-3-hydroxyisovalerate | cytosol | 5.4.99.3, 1.1.1.86 | ERR2221391.contigs.RAST.CDS.1763 | -
ketol-acid reductoisomerase (2,3-dihydroxy-3-methylbutanoate) | (R)-2,3-Dihydroxy-3-methylbutanoate + Nicotinamide adenine dinucleotide phosphate <-> 2-Oxo-3-hydroxyisovalerate + proton + Nicotinamide adenine dinucleotide phosphate - reduced | cytosol | 1.1.1.86 | ERR2221391.contigs.RAST.CDS.1763 | -
2-Methylacetyl-CoA thiolase | 2-methylacetoacetyl-CoA(4-) + Coenzyme A -> Acetyl-CoA + Propanoyl-CoA | cytosol | 2.3.1.16 | ERR2221391.contigs.RAST.CDS.1267 | -

Subsystem: Valine, leucine, and isoleucine metabolism